Tetracycline biosynthesis in Shewanella oneidensis (strain MR-1)
Subsystem of Path2Models BMID000000140409, a genome-scale metabolic model of Shewanella oneidensis (strain MR-1). It holds 1 reaction and 1 gene.
The model assigns no subsystems; reactions are grouped by the KEGG pathway of their KEGG reaction, so a group may be only a fragment of its pathway. Arrows are two-way because the pipeline did not curate directions.

1. Acetyl-CoA:carbon-dioxide ligase (ADP-forming) (MNXR358_i), EC 6.4.1.2
   H(+) + malonyl-CoA(5-) + ADP + phosphate <=> acetyl-CoA(4-) + ATP + bicarbonate  (intracellular)
   Genes: SO_0511